# Biosynthesis of nucleotide sugars - Pipistrellus kuhlii (Kuhl's pipistrelle)
KEGG pathway pkl01250
Organism: Pipistrellus kuhlii (Kuhl's pipistrelle) (Eukaryotes > Animals > Mammals > Chiroptera)
Derived from the reference map by orthology, which does not show that the pathway is active here.
Class: Pathway map

CMP-Neu5Ac/Neu5Gc biosynthesis, animals, UDP-GlcNAc => CMP-Neu5Ac => CMP-Neu5Gc (module M00955, complete in this genome):
(1) UDP-N-acetyl-alpha-D-glucosamine => N-Acetyl-D-mannosamine. UDP-N-acetyl-alpha-D-glucosamine + H2O <=> N-Acetyl-D-mannosamine + UDP (R00414, EC 3.2.1.183). Catalysed by bifunctional UDP-N-acetylglucosamine 2-epimerase / N-acetylmannosamine kinase: GNE (118716325).
(2) N-Acetyl-D-mannosamine => N-Acetyl-D-mannosamine 6-phosphate. ATP + N-Acetyl-D-mannosamine <=> ADP + N-Acetyl-D-mannosamine 6-phosphate (R02705, EC 2.7.1.60). Catalysed by bifunctional UDP-N-acetylglucosamine 2-epimerase / N-acetylmannosamine kinase: GNE.
(3) N-Acetyl-D-mannosamine 6-phosphate => N-Acetylneuraminate 9-phosphate. N-Acetylneuraminate 9-phosphate + Orthophosphate <=> N-Acetyl-D-mannosamine 6-phosphate + Phosphoenolpyruvate + H2O (R04435, EC 2.5.1.56, 2.5.1.57). Catalysed by sialic acid synthase: NANS (118716275).
(4) N-Acetylneuraminate 9-phosphate => N-Acetylneuraminate. N-Acetylneuraminate 9-phosphate + H2O <=> N-Acetylneuraminate + Orthophosphate (R01805, EC 3.1.3.29). Catalysed by N-acylneuraminate-9-phosphatase: NANP (118707430).
(5) N-Acetylneuraminate <=> CMP-N-acetylneuraminate. CTP + N-Acetylneuraminate <=> Diphosphate + CMP-N-acetylneuraminate (R01117, EC 2.7.7.43). Catalysed by N-acylneuraminate/3-deoxy-D-glycero-D-galacto-nononate cytidylyltransferase: CMAS (118729455).
(6) CMP-N-acetylneuraminate <=> CMP-N-glycoloylneuraminate. Reaction R01115. No gene is listed for this step.

UDP-GlcNAc biosynthesis, eukaryotes, Fru-6P => UDP-GlcNAc (module M00892, complete in this genome):
(1) D-Fructose 6-phosphate => D-Glucosamine 6-phosphate. L-Glutamine + D-Fructose 6-phosphate <=> L-Glutamate + D-Glucosamine 6-phosphate (R00768, EC 2.6.1.16). Catalysed by glutamine---fructose-6-phosphate transaminase (isomerizing): GFPT1 (118717474), GFPT2 (118725932).
(2) D-Glucosamine 6-phosphate => N-Acetyl-D-glucosamine 6-phosphate. Acetyl-CoA + D-Glucosamine 6-phosphate <=> CoA + N-Acetyl-D-glucosamine 6-phosphate (R02058, EC 2.3.1.4). Catalysed by glucosamine-phosphate N-acetyltransferase: 118713379, GNPNAT1 (118718147).
(3) N-Acetyl-D-glucosamine 6-phosphate <=> N-Acetyl-alpha-D-glucosamine 1-phosphate (R08193, EC 5.4.2.3). Catalysed by phosphoacetylglucosamine mutase: PGM3 (118705755).
(4) N-Acetyl-alpha-D-glucosamine 1-phosphate => UDP-N-acetyl-alpha-D-glucosamine. UTP + N-Acetyl-alpha-D-glucosamine 1-phosphate <=> Diphosphate + UDP-N-acetyl-alpha-D-glucosamine (R00416, EC 2.7.7.23). Catalysed by UDP-N-acetylglucosamine/UDP-N-acetylgalactosamine diphosphorylase: UAP1L1 (118707031), UAP1 (118712039).

UDP-Glc biosynthesis, Glc => UDP-Glc (module M00549, complete in this genome):
(1) alpha-D-Glucose => alpha-D-Glucose 6-phosphate. ATP + alpha-D-Glucose <=> ADP + alpha-D-Glucose 6-phosphate (R01786, EC 2.7.1.1, 2.7.1.2). Catalysed by hexokinase: HK3 (118711850), HK2 (118717581), HKDC1 (118719161), HK1 (118719162); glucokinase: GCK (118717989).
(2) alpha-D-Glucose 6-phosphate => D-Glucose 1-phosphate. D-Glucose 1-phosphate <=> alpha-D-Glucose 6-phosphate (R00959, EC 5.4.2.2). Catalysed by phosphoglucomutase: PGM1 (118723201); phosphoglucomutase / phosphopentomutase: PGM2 (118707869).
(3) D-Glucose 1-phosphate => UDP-glucose. UTP + D-Glucose 1-phosphate <=> Diphosphate + UDP-glucose (R00289, EC 2.7.7.9). Catalysed by UTP--glucose-1-phosphate uridylyltransferase: UGP2 (118717427).

GDP-Man biosynthesis, Man => GDP-Man (module M01015, complete in this genome):
(1) D-Mannose => D-Mannose 6-phosphate. ATP + D-Mannose <=> ADP + D-Mannose 6-phosphate (R01326, EC 2.7.1.1). Catalysed by hexokinase: HK3, HK2, HKDC1, HK1.
(2) D-Mannose 6-phosphate <=> D-Mannose 1-phosphate (R01818, EC 5.4.2.8). Catalysed by phosphomannomutase: PMM2 (118702815), PMM1 (118729160).
(3) D-Mannose 1-phosphate => GDP-mannose. GTP + D-Mannose 1-phosphate <=> Diphosphate + GDP-mannose (R00885, EC 2.7.7.13). Catalysed by mannose-1-phosphate guanylyltransferase: GMPPA (118709591), GMPPB (118715664).

UDP-Gal biosynthesis, Gal => UDP-Gal (module M00554, complete in this genome):
(1) alpha-D-Galactose => alpha-D-Galactose 1-phosphate. ATP + alpha-D-Galactose <=> ADP + alpha-D-Galactose 1-phosphate (R01092, EC 2.7.1.6). Catalysed by galactokinase: GALK1 (118704644).
(2) alpha-D-Galactose 1-phosphate => UDP-alpha-D-galactose. UDP-glucose + alpha-D-Galactose 1-phosphate <=> D-Glucose 1-phosphate + UDP-alpha-D-galactose (R00955, EC 2.7.7.12). Catalysed by UDPglucose--hexose-1-phosphate uridylyltransferase: GALT (118716380).

GDP-L-Fuc biosynthesis, GDP-Man => GDP-L-Fuc (module M01016, complete in this genome):
(1) GDP-mannose => GDP-4-dehydro-6-deoxy-D-mannose. GDP-mannose <=> GDP-4-dehydro-6-deoxy-D-mannose + H2O (R00888, EC 4.2.1.47). Catalysed by GDPmannose 4,6-dehydratase: GMDS (118722918).
(2) GDP-4-dehydro-6-deoxy-D-mannose => GDP-L-fucose. GDP-L-fucose + NADP+ <=> GDP-4-dehydro-6-deoxy-D-mannose + NADPH + H+ (R05692, EC 1.1.1.271). Catalysed by GDP-L-fucose synthase: GFUS (118718614).

GDP-L-Fuc biosynthesis, L-Fuc => GDP-L-Fuc (module M01001, complete in this genome):
(1) L-Fucose => L-Fucose 1-phosphate. ATP + L-Fucose <=> ADP + L-Fucose 1-phosphate (R03161, EC 2.7.1.52). Catalysed by fucokinase: FCSK (118720764).
(2) L-Fucose 1-phosphate => GDP-L-fucose. GTP + L-Fucose 1-phosphate <=> Diphosphate + GDP-L-fucose (R01951, EC 2.7.7.30). Catalysed by fucose-1-phosphate guanylyltransferase: FPGT (118723396).

UDP-Xyl/L-Ara biosynthesis, UDP-Glc => UDP-Xyl => UDP-L-Ala (module M00997, partly present):
(1) UDP-glucose => UDP-glucuronate. UDP-glucose + H2O + 2 NAD+ <=> UDP-glucuronate + 2 NADH + 2 H+ (R00286, EC 1.1.1.22). Catalysed by UDPglucose 6-dehydrogenase: UGDH (118707675).
(2) UDP-glucuronate => UDP-D-xylose. UDP-glucuronate <=> UDP-D-xylose + CO2 (R01384, EC 4.1.1.35). Catalysed by UDP-glucuronate decarboxylase: UXS1 (118727934).
(3) UDP-D-xylose <=> UDP-L-arabinose. Reaction R01473. No gene is listed for this step.

Further reactions:
dTDP-glucose => dTDP-4-oxo-6-deoxy-D-glucose. dTDP-glucose <=> dTDP-4-oxo-6-deoxy-D-glucose + H2O (R06513, EC 4.2.1.46). Catalysed by dTDP-glucose 4,6-dehydratase: TGDS (118730003).
D-Fructose 6-phosphate <=> D-Mannose 6-phosphate. D-Mannose 6-phosphate <=> D-Fructose 6-phosphate (R00772, EC 5.3.1.8). Catalysed by mannose-6-phosphate isomerase: MPI (118728747).
N-Acetyl-alpha-D-galactosamine 1-phosphate => UDP-N-acetyl-D-galactosamine. UTP + N-Acetyl-alpha-D-galactosamine 1-phosphate <=> Diphosphate + UDP-N-acetyl-D-galactosamine (R10183, EC 2.7.7.83). Catalysed by UDP-N-acetylglucosamine/UDP-N-acetylgalactosamine diphosphorylase: UAP1L1, UAP1.
D-Mannose 6-phosphate => 3-Deoxy-D-glycero-D-galacto-non-2-ulopyranosonate 9-phosphate. Phosphoenolpyruvate + D-Mannose 6-phosphate + H2O <=> 3-Deoxy-D-glycero-D-galacto-non-2-ulopyranosonate 9-phosphate + Orthophosphate (R11439, EC 2.5.1.132). Catalysed by sialic acid synthase: NANS.
3-Deoxy-D-glycero-D-galacto-non-2-ulopyranosonate => CMP-3-deoxy-D-glycero-D-galacto-non-2-ulopyranosonate. CTP + 3-Deoxy-D-glycero-D-galacto-non-2-ulopyranosonate <=> Diphosphate + CMP-3-deoxy-D-glycero-D-galacto-non-2-ulopyranosonate (R11441, EC 2.7.7.92). Catalysed by N-acylneuraminate/3-deoxy-D-glycero-D-galacto-nononate cytidylyltransferase: CMAS.
myo-Inositol => D-Glucuronate. myo-Inositol + Oxygen <=> D-Glucuronate + H2O (R01184, EC 1.13.99.1). Catalysed by inositol oxygenase: MIOX (118714721).
N-Acetyl-D-glucosamine => N-Acetyl-D-glucosamine 6-phosphate. ATP + N-Acetyl-D-glucosamine <=> ADP + N-Acetyl-D-glucosamine 6-phosphate (R01201, EC 2.7.1.59). Catalysed by N-acetylglucosamine kinase: NAGK (118717510).
UDP-glucose <=> UDP-alpha-D-galactose (R00291, EC 5.1.3.2). Catalysed by UDP-glucose 4-epimerase: GALE (118723262).
alpha-D-Glucose 6-phosphate <=> D-Fructose 6-phosphate (R13199, EC 5.3.1.9). Catalysed by glucose-6-phosphate isomerase: GPI (118720816).
D-Fructose => D-Fructose 6-phosphate. ATP + D-Fructose <=> ADP + D-Fructose 6-phosphate (R00760, EC 2.7.1.1). Catalysed by hexokinase: HK3, HK2, HKDC1, HK1.
D-Glucosamine => D-Glucosamine 6-phosphate. ATP + D-Glucosamine <=> ADP + D-Glucosamine 6-phosphate (R01961, EC 2.7.1.1). Catalysed by hexokinase: HK3, HK2, HKDC1, HK1.
N-Acetyl-D-galactosamine => N-Acetyl-alpha-D-galactosamine 1-phosphate. N-Acetyl-D-galactosamine + ATP <=> N-Acetyl-alpha-D-galactosamine 1-phosphate + ADP (R08967, EC 2.7.1.157). Catalysed by N-acetylgalactosamine kinase: GALK2 (118721535).

Modules complete in this genome:
UDP-Glc biosynthesis, Glc => UDP-Glc (M00549)
UDP-Gal biosynthesis, Gal => UDP-Gal (M00554)
UDP-GlcNAc biosynthesis, eukaryotes, Fru-6P => UDP-GlcNAc (M00892)
CMP-Neu5Ac/Neu5Gc biosynthesis, animals, UDP-GlcNAc => CMP-Neu5Ac => CMP-Neu5Gc (M00955)
GDP-L-Fuc biosynthesis, GDP-Man => GDP-L-Fuc (M01016)
UDP-GlcNAc biosynthesis, GlcNAc => UDP-GlcNAc (M01003)
GDP-Man biosynthesis, Man => GDP-Man (M01015)
GDP-L-Fuc biosynthesis, L-Fuc => GDP-L-Fuc (M01001)
GDP-Man biosynthesis, Fru-6P => GDP-Man (M01000)
